all_models_refined (auz107/DS_Lab): Transport, Outer Membrane Porin (part 1 of 2)
Organism: Escherichia coli
270 reactions and 7 genes.

- (R)-Propane-1,2-diol [extracellular space] <-> (R)-Propane-1,2-diol [periplasm]. (R)-Propane-1,2-diol transport via diffusion (extracellular to periplasm), encoded by phoE or ompF or ompN or ompC.
- (S)-Propane-1,2-diol [extracellular space] <-> (S)-Propane-1,2-diol [periplasm]. (S)-Propane-1,2-diol transport via diffusion (extracellular to periplasm), encoded by phoE or ompF or ompN or ompC.
- 2',3'-Cyclic AMP [extracellular space] <-> 2',3'-Cyclic AMP [periplasm]. 23cAMP transport via diffusion (extracellular to periplasm), encoded by phoE or ompF or ompN or ompC.
- 2',3'-Cyclic CMP [extracellular space] <-> 2',3'-Cyclic CMP [periplasm]. 23cCMP transport via diffusion (extracellular to periplasm), encoded by phoE or ompF or ompN or ompC.
- 2',3'-Cyclic GMP [extracellular space] <-> 2',3'-Cyclic GMP [periplasm]. 23cGMP transport via diffusion (extracellular to periplasm), encoded by phoE or ompF or ompN or ompC.
- 2',3'-Cyclic UMP [extracellular space] <-> 2',3'-Cyclic UMP [periplasm]. 23cUMP transport via diffusion (extracellular to periplasm), encoded by phoE or ompF or ompN or ompC.
- 2,3-diaminopropionate [extracellular space] <-> 2,3-diaminopropionate [periplasm]. 2,3-diaminopropionate transport via diffusion, encoded by phoE or ompF or ompN or ompC.
- meso-2,6-Diaminoheptanedioate [extracellular space] <-> meso-2,6-Diaminoheptanedioate [periplasm]. meso-2,6-Diaminoheptanedioate transport via diffusion (extracellular to periplasm), encoded by phoE or ompF or ompN or ompC.
- 3,4-Dihydroxyphenylacetaldehyde [extracellular space] <-> 3,4-Dihydroxyphenylacetaldehyde [periplasm]. dihydroxyphenylacetaldehyde transport via diffusion (extracellular to periplasm), encoded by phoE or ompF or ompN or ompC.
- 3'-AMP [extracellular space] <-> 3'-AMP [periplasm]. 3AMP transport via diffusion (extracellular to periplasm), encoded by phoE or ompF or ompN or ompC.
- 3'-cmp [extracellular space] <-> 3'-cmp [periplasm]. 3CMP transport via diffusion (extracellular to periplasm), encoded by phoE or ompF or ompN or ompC.
- 3'-GMP [extracellular space] <-> 3'-GMP [periplasm]. 3GMP transport via diffusion (extracellular to periplasm), encoded by ompF or ompN or ompC or phoE.
- 3-Hydroxypropanoate [extracellular space] <-> 3-Hydroxypropanoate [periplasm]. 3-hydroxypropionate transport via diffusion (extracellular to periplasm), encoded by ompN or ompF or ompC or phoE.
- L-alanine-D-glutamate-meso-2,6-diaminoheptanedioate [extracellular space] <-> L-alanine-D-glutamate-meso-2,6-diaminoheptanedioate [periplasm]. LalaDgluMdap (tripeptide) transport via diffusion (extracellular to periplasm), encoded by phoE or ompF or ompN or ompC.
- 3'-UMP [extracellular space] <-> 3'-UMP [periplasm]. 3UMP transport via diffusion (extracellular to periplasm), encoded by phoE or ompF or ompN or ompC.
- 4-Hydroxyphenylacetaldehyde [extracellular space] <-> 4-Hydroxyphenylacetaldehyde [periplasm]. 4-hydroxyphenylacetaldehyde transport via diffusion (extracellular to periplasm), encoded by phoE or ompF or ompN or ompC.
- L-alanine-D-glutamate-meso-2,6-diaminoheptanedioate-D-alanine [extracellular space] <-> L-alanine-D-glutamate-meso-2,6-diaminoheptanedioate-D-alanine [periplasm]. LalaDgluMdapDala (pentapeptide) transport via diffusion (extracellular to periplasm), encoded by phoE or ompF or ompN or ompC.
- 5-Dehydro-D-gluconate [extracellular space] <-> 5-Dehydro-D-gluconate [periplasm]. 5-Dehydro-D-gluconate transport via diffusion (extracellular to periplasm), encoded by phoE or ompF or ompC or ompN.
- 5-Methylthio-D-ribose [extracellular space] <-> 5-Methylthio-D-ribose [periplasm]. 5-Methylthio-D-ribose transport via proton diffusion (extracellular to periplasm), encoded by ompN or ompF or ompC or phoE.
- 4-Aminobutanoate [extracellular space] <-> 4-Aminobutanoate [periplasm]. 4-aminobutyrate transport via diffusion (extracellular to periplasm), encoded by phoE or ompF or ompN or ompC.
- Acetoacetate [extracellular space] <-> Acetoacetate [periplasm]. acetoacetate transport via diffusion (extracellular to periplasm), encoded by phoE or ompF or ompN or ompC.
- Acetaldehyde [extracellular space] <-> Acetaldehyde [periplasm]. acetaldehyde transport via diffusion (extracellular to periplasm), encoded by phoE or ompF or ompN or ompC.
- N-Acetyl-D-galactosamine 1-phosphate [extracellular space] <-> N-Acetyl-D-galactosamine 1-phosphate [periplasm]. N-acetyl-D-galactosamine 1-phosphate transport via diffusion (extracellular to periplasm), encoded by phoE or ompF or ompN or ompC.
- N-Acetyl-D-galactosamine [extracellular space] <-> N-Acetyl-D-galactosamine [periplasm]. N-acetyl-D-galactosamine transport via diffusion (extracellular to periplasm), encoded by phoE or ompF or ompN or ompC.
- N-Acetyl-D-glucosamine 1-phosphate [extracellular space] <-> N-Acetyl-D-glucosamine 1-phosphate [periplasm]. N-acetyl-D-glucosamine 1-phosphate transport via diffusion (extracellular to periplasm), encoded by phoE or ompF or ompN or ompC.
- N-Acetyl-D-glucosamine [extracellular space] <-> N-Acetyl-D-glucosamine [periplasm]. N-Acetyl-D-glucosamine transport via diffusion (extracellular to periplasm), encoded by phoE or ompF or ompN or ompC.
- N-Acetyl-D-mannosamine [extracellular space] <-> N-Acetyl-D-mannosamine [periplasm]. N-acetyl-D-mannosamine transport via diffusion (extracellular to periplasm), encoded by phoE or ompF or ompN or ompC.
- N-Acetylmuramate [extracellular space] -> N-Acetylmuramate [periplasm]. N-acetylmuramate transport via diffusion (extracellular to periplasm), encoded by phoE or ompF or ompN or ompC.
- O-Acetyl-L-serine [extracellular space] <-> O-Acetyl-L-serine [periplasm]. O-Acetyl-L-serine transport via diffusion (extracellular to periplasm), encoded by ompN or ompC or phoE or ompF.
- Acetate [extracellular space] <-> Acetate [periplasm]. Acetate transport via diffusion (extracellular to periplasm), encoded by phoE or ompF or ompN or ompC.
- Adenine [extracellular space] <-> Adenine [periplasm]. adenine transport via diffusion (extracellular to periplasm), encoded by phoE or ompF or ompN or ompC.
- Agmatine [extracellular space] <-> Agmatine [periplasm]. agmatine transport via diffusion (extracellular to periplasm), encoded by phoE or ompF or ompN or ompC.
- 2-Oxoglutarate [extracellular space] <-> 2-Oxoglutarate [periplasm]. alpha-ketoglutarate transport via diffusion (extracellular to periplasm), encoded by phoE or ompF or ompN or ompC.
- D-Alanyl-D-alanine [extracellular space] <-> D-Alanyl-D-alanine [periplasm]. D-alanyl-D-alanine (DalaDala) transport via diffusion (extracellular to periplasm), encoded by phoE or ompF or ompN or ompC.
- L-Alanine [extracellular space] <-> L-Alanine [periplasm]. L-alanine transport via diffusion (extracellular to periplasm), encoded by phoE or ompF or ompN or ompC.
- Allantoin [extracellular space] <-> Allantoin [periplasm]. allantoin transport via diffusion (extracellular to periplasm), encoded by phoE or ompF or ompN or ompC.
- D-Allose [extracellular space] <-> D-Allose [periplasm]. Allose transport via diffusion (extracellular to periplasm), encoded by phoE or ompF or ompN or ompC.
- AMP [extracellular space] <-> AMP [periplasm]. AMP transport via diffusion (extracellular to periplasm), encoded by ompC or ompF or ompN or phoE.
- N-Acetyl-D-glucosamine(anhydrous)N-Acetylmuramic acid [extracellular space] <-> N-Acetyl-D-glucosamine(anhydrous)N-Acetylmuramic acid [periplasm]. GlcNAc-anhMurNAc transport via diffusion (extracellular to periplasm), encoded by phoE or ompF or ompN or ompC.
- Arbutin [extracellular space] -> Arbutin [periplasm]. arbutin transport via diffusion (extracellular to periplasm), encoded by ompC or ompN or phoE or ompF.
- L-Arabinose [extracellular space] <-> L-Arabinose [periplasm]. L-arabinose transport via diffusion (extracellular to periplasm), encoded by phoE or ompF or ompN or ompC.
- L-Arginine [extracellular space] <-> L-Arginine [periplasm]. L-arginine transport via diffusion (extracellular to periplasm), encoded by phoE or ompF or ompN or ompC.
- L-Ascorbate [extracellular space] <-> L-Ascorbate [periplasm]. L-ascorbate transport via diffusion (extracellular to periplasm), encoded by phoE or ompF or ompN or ompC.
- L-Asparagine [extracellular space] <-> L-Asparagine [periplasm]. L-asparagine transport via diffusion (extracellular to periplasm), encoded by phoE or ompF or ompN or ompC.
- arsenite [extracellular space] <-> arsenite [periplasm]. arsenite transport via diffusion (extracellular to periplasm), encoded by phoE or ompF or ompN or ompC.
- L-Aspartate [extracellular space] <-> L-Aspartate [periplasm]. L-aspartate transport via diffusion (extracellular to periplasm), encoded by phoE or ompF or ompN or ompC.
- beta-Alanine [extracellular space] <-> beta-Alanine [periplasm]. beta-alanine transport via diffusion (extracellular to periplasm), encoded by phoE or ompF or ompN or ompC.
- Biotin [extracellular space] <-> Biotin [periplasm]. Biotin transport via diffusion (extracellular to periplasm), encoded by ompC or ompN or phoE or ompF.
- butanesulfonate [extracellular space] <-> butanesulfonate [periplasm]. butanesulfonate transport via diffusion (extracellular to periplasm), encoded by phoE or ompF or ompN or ompC.
- Butyrate (n-C4:0) [extracellular space] <-> Butyrate (n-C4:0) [periplasm]. Butyrate transport via diffusion (extracellular to periplasm), encoded by phoE or ompF or ompN or ompC.
- Calcium [extracellular space] <-> Calcium [periplasm]. calcium (Ca+2) transport via diffusion (extracellular to periplasm) (EC 3.6.3.8), encoded by phoE or ompF or ompN or ompC.
- Cadmium [extracellular space] <-> Cadmium [periplasm]. cadmium (Cd+2) transport via diffusion (extracellular to periplasm), encoded by phoE or ompF or ompN or ompC.
- Cys-Gly [extracellular space] <-> Cys-Gly [periplasm]. L-Cysteinylglycine transport via diffusion (extracellular to periplasm), encoded by phoE or ompF or ompN or ompC.
- Choline [extracellular space] <-> Choline [periplasm]. choline transport via diffusion (extracellular to periplasm), encoded by phoE or ompF or ompN or ompC.
- N,N'-diacetylchitobiose [extracellular space] <-> N,N'-diacetylchitobiose [periplasm]. chitobiose transport via diffusion (extracellular to periplasm), encoded by ompC or ompF or ompN or phoE.
- Citrate [extracellular space] <-> Citrate [periplasm]. citrate transport via diffusion (extracellular to periplasm), encoded by phoE or ompF or ompN or ompC.
- Chloride [extracellular space] <-> Chloride [periplasm]. chloride (Cl-1) transport via diffusion (extracellular to periplasm), encoded by phoE or ompF or ompN or ompC.
- CMP [extracellular space] <-> CMP [periplasm]. CMP transport via diffusion (extracellular to periplasm), encoded by phoE or ompF or ompN or ompC.
- Chloramphenicol [extracellular space] <-> Chloramphenicol [periplasm]. Chloramphenicol transport via diffusion (extracellular to periplasm), encoded by ompN or ompC or ompF or phoE.
- CO2 [extracellular space] <-> CO2 [periplasm]. CO2 transport via diffusion (extracellular to periplasm), encoded by phoE or ompF or ompN or ompC.
- Co2+ [extracellular space] <-> Co2+ [periplasm]. cobalt (Co+2) transport via diffusion (extracellular to periplasm), encoded by phoE or ompF or ompN or ompC.
- D-Carnitine [extracellular space] <-> D-Carnitine [periplasm]. D-carnitine transport via diffusion (extracellular to periplasm), encoded by ompN or ompC or ompF or phoE.
- L-Carnitine [extracellular space] <-> L-Carnitine [periplasm]. L-carnitine transport via diffusion (extracellular to periplasm), encoded by phoE or ompF or ompN or ompC.
- Cytosine [extracellular space] <-> Cytosine [periplasm]. cytosine transport via diffusion (extracellular to periplasm), encoded by phoE or ompF or ompN or ompC.
- Cu2+ [extracellular space] <-> Cu2+ [periplasm]. copper (Cu+2) transport via diffusion (extracellular to periplasm), encoded by ompC or phoE or ompF or ompN.
- Cu+ [extracellular space] <-> Cu+ [periplasm]. copper (Cu+1) transport via diffusion (extracellular to periplasm), encoded by phoE or ompF or ompN or ompC.
- Hydrogen cyanide [extracellular space] <-> Hydrogen cyanide [periplasm]. Cyanide transport via diffusion (extracellular to periplasm), encoded by phoE or ompF or ompN or ompC.
- Cyanate [extracellular space] <-> Cyanate [periplasm]. Cyanate transport via diffusion (extracellular to periplasm), encoded by phoE or ompF or ompN or ompC.
- D-Cysteine [extracellular space] <-> D-Cysteine [periplasm]. D-cysteine transport via diffusion (extracellular to periplasm), encoded by phoE or ompF or ompN or ompC.
- L-Cysteine [extracellular space] <-> L-Cysteine [periplasm]. L-cysteine transport via diffusion (extracellular to periplasm), encoded by phoE or ompF or ompN or ompC.
- Cytidine [extracellular space] <-> Cytidine [periplasm]. cytidine transport via diffusion (extracellular to periplasm), encoded by phoE or ompF or ompN or ompC.
- D-Lactate [extracellular space] <-> D-Lactate [periplasm]. D-lactate transport via diffusion (extracellular to periplasm), encoded by phoE or ompF or ompN or ompC.
- D-Alanine [extracellular space] <-> D-Alanine [periplasm]. D-Alanine transport via diffusion (extracellular to periplasm), encoded by phoE or ompF or ompN or ompC.
- dAMP [extracellular space] <-> dAMP [periplasm]. dAMP transport via diffusion (extracellular to periplasm), encoded by phoE or ompF or ompN or ompC.
- 1,5-Diaminopentane [extracellular space] <-> 1,5-Diaminopentane [periplasm]. 1,5-Diaminopentane transport via diffusion (extracellular to periplasm), encoded by phoE or ompF or ompN or ompC.
- Decanoate (n-C10:0) [extracellular space] <-> Decanoate (n-C10:0) [periplasm]. Decanoate transport via diffusion (extracellular to periplasm), encoded by phoE or ompF or ompN or ompC.
- dCMP [extracellular space] <-> dCMP [periplasm]. dCMP transport via diffusion (extracellular to periplasm), encoded by phoE or ompF or ompN or ompC.
- 2-Dehydro-3-deoxy-D-gluconate [extracellular space] <-> 2-Dehydro-3-deoxy-D-gluconate [periplasm]. 2-dehydro-3-deoxy-D-gluconate transport via diffusion (extracellular to periplasm), encoded by ompF or ompN or ompC or phoE.
- dGMP [extracellular space] <-> dGMP [periplasm]. dGMP transport via diffusion (extracellular to periplasm), encoded by phoE or ompF or ompN or ompC.
- Deoxyguanosine [extracellular space] <-> Deoxyguanosine [periplasm]. deoxyguanosine transport via diffusion (extracellular to periplasm), encoded by phoE or ompF or ompN or ompC.
- Dihydroxyacetone [extracellular space] <-> Dihydroxyacetone [periplasm]. Dihydroxyacetone transport via diffusion (extracellular to periplasm), encoded by phoE or ompF or ompN or ompC.
- dIMP [extracellular space] <-> dIMP [periplasm]. dIMP transport via diffusion (extracellular to periplasm), encoded by phoE or ompF or ompN or ompC.
- Deoxyinosine [extracellular space] <-> Deoxyinosine [periplasm]. deoxyinosine transport via diffusion (extracellular to periplasm), encoded by phoE or ompF or ompN or ompC.
- Dimethyl sulfoxide [extracellular space] <-> Dimethyl sulfoxide [periplasm]. Dimethyl sulfoxide transport via diffusion (extracellular to periplasm), encoded by phoE or ompF or ompN or ompC.
- Dimethyl sulfide [extracellular space] <-> Dimethyl sulfide [periplasm]. Dimethyl sulfide transport via diffusion (extracellular to periplasm), encoded by phoE or ompF or ompN or ompC.
- Dopamine [extracellular space] <-> Dopamine [periplasm]. dopamine transport via diffusion (extracellular to periplasm), encoded by phoE or ompF or ompN or ompC.
- doxorubicin [extracellular space] <-> doxorubicin [periplasm]. Doxorubicin transport via diffusion (extracellular to periplasm), encoded by ompN or ompC or ompF or phoE.
- D-Serine [extracellular space] <-> D-Serine [periplasm]. D-serine transport via diffusion (extracellular to periplasm), encoded by phoE or ompF or ompN or ompC.
- dTMP [extracellular space] <-> dTMP [periplasm]. dTMP transport via diffusion (extracellular to periplasm), encoded by phoE or ompF or ompN or ompC.
- dUMP [extracellular space] <-> dUMP [periplasm]. dUMP transport via diffusion (extracellular to periplasm), encoded by phoE or ompF or ompN or ompC.
- Ethanolamine [extracellular space] <-> Ethanolamine [periplasm]. ethanolamine transport via diffusion (extracellular), encoded by phoE or ompF or ompN or ompC.
- ethanesulfonate [extracellular space] <-> ethanesulfonate [periplasm]. ethanesulfonate transport via diffusion (extracellular to periplasm), encoded by phoE or ompF or ompN or ompC.
- Ethanol [extracellular space] <-> Ethanol [periplasm]. ethanol transport via diffusion (extracellular to periplasm), encoded by phoE or ompF or ompN or ompC.
- D-Fructose 6-phosphate [extracellular space] <-> D-Fructose 6-phosphate [periplasm]. fructose 6-phosphate transport via diffusion (extracellular to periplasm), encoded by phoE or ompF or ompN or ompC.
- Formaldehyde [extracellular space] <-> Formaldehyde [periplasm]. formaldehyde transport via diffusion (extracellular to periplasm), encoded by phoE or ompF or ompN or ompC.
- Fe2+ [extracellular space] <-> Fe2+ [periplasm]. iron (II) transport via diffusion (extracellular to periplasm), encoded by phoE or ompF or ompN or ompC.
- Fe3+ [extracellular space] <-> Fe3+ [periplasm]. iron (III) transport via diffusion (extracellular to periplasm), encoded by phoE or ompF or ompN or ompC.
- Formate [extracellular space] <-> Formate [periplasm]. formate transport via diffusion (extracellular to periplasm), encoded by phoE or ompF or ompN or ompC.
- fructoselysine [extracellular space] <-> fructoselysine [periplasm]. fructoselysine transporter via diffusion (extracellular), encoded by phoE or ompF or ompN or ompC.
- D-Fructuronate [extracellular space] <-> D-Fructuronate [periplasm]. D-fructuronate transport via diffusion (extracellular), encoded by phoE or ompF or ompN or ompC.
- D-Fructose [extracellular space] <-> D-Fructose [periplasm]. D-fructose transport via diffusion (extracellular to periplasm), encoded by phoE or ompF or ompN or ompC.
- L-Fucose [extracellular space] <-> L-Fucose [periplasm]. L-fucose transport via diffusion (extracellular to periplasm), encoded by phoE or ompF or ompN or ompC.
- Fumarate [extracellular space] <-> Fumarate [periplasm]. Fumarate transport via diffusion (extracellular to periplasm), encoded by phoE or ompF or ompN or ompC.
- fusidic acid [extracellular space] <-> fusidic acid [periplasm]. Fusidic acid transport via diffusion (extracellular to periplasm), encoded by ompN or ompC or ompF or phoE.
- D-Glucose 1-phosphate [extracellular space] <-> D-Glucose 1-phosphate [periplasm]. D-glucose 1-phosphate transport via diffusion, encoded by phoE or ompF or ompN or ompC.
- sn-Glycero-3-phosphocholine [extracellular space] <-> sn-Glycero-3-phosphocholine [periplasm]. glycero-3-phosphocholine transport via diffusion (extracellular to periplasm), encoded by phoE or ompF or ompN or ompC.
- sn-Glycero-3-phosphoethanolamine [extracellular space] <-> sn-Glycero-3-phosphoethanolamine [periplasm]. glycero-3-phosphoethanolamine transport via diffusion (extracellular to periplasm), encoded by ompF or ompN or ompC or phoE.
- Glycerophosphoglycerol [extracellular space] <-> Glycerophosphoglycerol [periplasm]. glycerophoglycerol transport via diffusion (extracellular to periplasm), encoded by phoE or ompF or ompN or ompC.
- sn-Glycero-3-phospho-1-inositol [extracellular space] <-> sn-Glycero-3-phospho-1-inositol [periplasm]. glycero-3-phospho-1-inositol transport via diffusion (extracellular to periplasm), encoded by phoE or ompF or ompN or ompC.
- Glycerophosphoserine [extracellular space] <-> Glycerophosphoserine [periplasm]. glycerophosphserine transport via diffusion (extracellular to periplasm), encoded by phoE or ompF or ompN or ompC.
- D-Glucose 6-phosphate [extracellular space] <-> D-Glucose 6-phosphate [periplasm]. glucose 6-phosphate transport via diffusion (extracellular to periplasm), encoded by phoE or ompF or ompN or ompC.
- alpha-D-Galactose 1-phosphate [extracellular space] <-> alpha-D-Galactose 1-phosphate [periplasm]. D-galactose 1-phosphate transport via diffusion (extracellular to periplasm), encoded by phoE or ompF or ompN or ompC.
- beta D-Galactose [extracellular space] <-> beta D-Galactose [periplasm]. beta D-galactose transport via diffusion (extracellular to periplasm), encoded by phoE or ompF or ompN or ompC.
- L-Galactonate [extracellular space] <-> L-Galactonate [periplasm]. L-galactonate transport via diffusion (extracellular to periplasm), encoded by ompC or ompN or ompF or phoE.
- D-Galactonate [extracellular space] <-> D-Galactonate [periplasm]. D-galactonate transport via diffusion (extracellular to periplasm), encoded by phoE or ompF or ompN or ompC.
- D-Galactarate [extracellular space] <-> D-Galactarate [periplasm]. D-galactarte transport via diffusion (extracellular to periplasm), encoded by phoE or ompF or ompN or ompC.
- Galactitol [extracellular space] <-> Galactitol [periplasm]. Galactitol transport via diffusion (extracellular to periplasm), encoded by phoE or ompF or ompN or ompC.
- D-Galacturonate [extracellular space] <-> D-Galacturonate [periplasm]. D-galacturonate transport via diffusion (extracellular to periplasm), encoded by phoE or ompF or ompN or ompC.
- D-Galactose [extracellular space] <-> D-Galactose [periplasm]. D-galactose transport via diffusion (extracellular to periplasm), encoded by phoE or ompF or ompN or ompC.
- D-Glucosamine 6-phosphate [extracellular space] <-> D-Glucosamine 6-phosphate [periplasm]. D-glucosamine 6-phosphate transport via diffusion (extracellular to periplasm), encoded by phoE or ompF or ompN or ompC.
- D-Glucosamine [extracellular space] <-> D-Glucosamine [periplasm]. D-glucosamine transport via diffusion (extracellular to periplasm), encoded by phoE or ompF or ompN or ompC.
- gamma-butyrobetaine [extracellular space] <-> gamma-butyrobetaine [periplasm]. gamma-butyrobetaine transport via diffusion (extracellular to periplasm), encoded by phoE or ompF or ompN or ompC.
- GDP [extracellular space] <-> GDP [periplasm]. GDP transport via diffusion (extracellular to periplasm), encoded by ompN or ompC or ompF or phoE.
- D-Gluconate [extracellular space] <-> D-Gluconate [periplasm]. D-gluconate transport via diffusion (extracellular to periplasm), encoded by phoE or ompF or ompN or ompC.
- D-Glucarate [extracellular space] <-> D-Glucarate [periplasm]. D-glucarate transport via diffusion (extracellular to periplasm), encoded by phoE or ompF or ompN or ompC.
- D-Glucuronate 1-phosphate [extracellular space] <-> D-Glucuronate 1-phosphate [periplasm]. D-glucuronate 1-phosphate transport via diffusion (extracellular to periplasm), encoded by phoE or ompF or ompN or ompC.
- D-Glucuronate [extracellular space] <-> D-Glucuronate [periplasm]. D-glucuronat transport via diffusion (extracellular to periplasm), encoded by phoE or ompF or ompN or ompC.
- D-Glucose [extracellular space] <-> D-Glucose [periplasm]. glucose transport via diffusion (extracellular to periplasm), encoded by phoE or ompF or ompN or ompC.
- L-Glutamine [extracellular space] <-> L-Glutamine [periplasm]. L-glutamine transport via diffusion (extracellular to periplasm), encoded by phoE or ompF or ompN or ompC.
- L-Glutamate [extracellular space] <-> L-Glutamate [periplasm]. L-glutamate transport via diffusion (extracellular to periplasm), encoded by phoE or ompF or ompN or ompC.
- D-Glyceraldehyde [extracellular space] <-> D-Glyceraldehyde [periplasm]. Glyceraldehyde transport via diffusion (extracellular to periplasm), encoded by phoE or ompF or ompN or ompC.
- Glycine betaine [extracellular space] <-> Glycine betaine [periplasm]. Glycine betaine transport via diffusion (extracellular to periplasm), encoded by phoE or ompF or ompN or ompC.